NP_bin_27_pep (JianfengLiu1/Biohydrogen_GEMs_iMeta): Amino Acid Metabolism
Organism: an organism or community that the file does not name
6 reactions and 3 genes.
The model file names no subsystems; reactions are grouped by the subsystem or pathway that their identifiers have in BiGG, VMH, KEGG or MetaCyc, so a group may be only a fragment of its pathway.

- (S)-2-Acetolactate → 2-Oxo-3-hydroxyisovalerate in the cytosol. 2-Acetolactate methylmutase, encoded by NP_bin_27_GM000141.
- (R)-2,3-Dihydroxy-3-methylbutanoate + Nicotinamide adenine dinucleotide phosphate ⇌ 2-Oxo-3-hydroxyisovalerate + H+ + Nicotinamide adenine dinucleotide phosphate - reduced in the cytosol. (R)-2,3-Dihydroxy-3-methylbutanoate:NADP+ oxidoreductase, encoded by NP_bin_27_GM000141.
- H2O + Adenosine 3',5'-bisphosphate → AMP + Phosphate in the cytosol. 3',5'-bisphosphate nucleotidase, no gene assigned.
- Glyceraldehyde 3-phosphate + L-Glutamine + Alpha-D-Ribose 5-phosphate → L-Glutamate + 3 H2O + H+ + Phosphate + Pyridoxal 5'-phosphate in the cytosol. Pyridoxal-5-phosphate synthase, encoded by NP_bin_27_GM000122.
- N2-Acetyl-L-ornithine + L-Glutamate ⇌ N-Acetyl-L-glutamate + Ornithine in the cytosol. Ornithine transacetylase (EC 2.3.1.35), encoded by NP_bin_27_GM001688.
- Glyceraldehyde 3-phosphate + L-Glutamine + D-Ribulose 5-phosphate → L-Glutamate + 3 H2O + H+ + Phosphate + Pyridoxal 5'-phosphate in the cytosol. Pyridoxal-5-phosphate synthase, encoded by NP_bin_27_GM000122.

Genes: NP_bin_27_GM000141, NP_bin_27_GM001688, NP_bin_27_GM000122